Reactions with no subsystem in Corynebacterium glutamicum ATCC 13032
Subsystem of eciCW773-basic (HanhanXioyoge/ECOMAP), a genome-scale metabolic model of Corynebacterium glutamicum ATCC 13032. It holds 82 reactions and 45 genes.

- 5-Formyltetrahydrofolate + ATP => ADP + 5,10-Methylenetetrahydrofolate + Phosphate in the cytosol. 5-formyltetrahydrofolate cyclo-ligase (EC 6.3.3.2), encoded by Cgl0881.
- dUMP + H+ + 5,10-Methylenetetrahydrofolate + Nicotinamide adenine dinucleotide phosphate - reduced => dTMP + Nicotinamide adenine dinucleotide phosphate + 5,6,7,8-Tetrahydrofolate in the cytosol. thymidylate synthase2 (EC 2.1.1.148), encoded by Cgl1972.
- 4.4671 ATP + 0.75257 dAMP + 0.87632 dCMP + 0.87632 dGMP + 0.75257 dTMP + 1.2103 H2O => 4.4671 AMP + DNA + 4.4671 H+ + 4.4671 Diphosphate in the cytosol. DNA, no gene assigned.
- 0.098705 arabino + 47.7 ATP + 0.01039 DNA + 47.7 H2O + 0.062224 ions + 0.10598 mycoli + 0.098705 peptid + 0.029092 phosph + 0.54028 protein + 0.05195 RNA c + 0.002679 soluble-pool => 47.7 ADP + Biomass: total + 47.7 H+ + 47.7 Phosphate in the cytosol. cgl biomass objective function (ATCC13032), no gene assigned.
- H2O + Nicotinamide adenine dinucleotide + Phenylacetaldehyde => 2 H+ + Nicotinamide adenine dinucleotide - reduced + Phenylacetic acid in the cytosol. aldehyde dehydrogenase (phenylacetaldehyde, NAD) (EC 1.2.1.39), encoded by Cgl2796.
- ATP + Biotin + H+ => Biotinyl-5-AMP + Diphosphate in the cytosol. Biotin:CoA ligase (AMP-forming), no gene assigned.
- Apo-[carboxylase] + Biotinyl-5-AMP => AMP + Holo-[carboxylase] + H+ in the cytosol. Biotinyl-5'-AMP:apo-[carboxylase] ligase (AMP-forming), no gene assigned.
- Holo-[carboxylase] + Malonyl-CoA => Acetyl-CoA + carboxybiotin-carboxyl-carrier protein in the cytosol. Acetyl-CoA carboxylase (reversible), no gene assigned.
- Acetyl-CoA + carboxybiotin-carboxyl-carrier protein => Holo-[carboxylase] + Malonyl-CoA in the cytosol. Acetyl-CoA carboxylase, no gene assigned.
- AMP + Holo-[carboxylase] + H+ => Apo-[carboxylase] + Biotinyl-5-AMP in the cytosol. Biotinyl-5'-AMP:apo-[carboxylase] ligase (AMP-forming) (reversible), no gene assigned.
- 0.12386 Acetyl-CoA + 0.099086 S-Adenosyl-L-methionine + 0.000887 Biotin + 0.099086 chorismate + 0.074314 Coenzyme A + 0.013872 Malonyl-CoA + 0.79269 Nicotinamide adenine dinucleotide + 0.019817 Nicotinamide adenine dinucleotide - reduced + 0.049543 Nicotinamide adenine dinucleotide phosphate + 0.14863 Nicotinamide adenine dinucleotide phosphate - reduced + 0.099086 Pyridoxal 5'-phosphate + 0.043598 Succinyl-CoA + 0.024558 Undecaprenyl diphosphate => soluble-pool in the cytosol. SOL_POOL, no gene assigned.
- Creatinine + H2O => Ammonia + N-methylhydantoin in the cytosol. Creatinine deaminase (EC 3.5.4.21), encoded by Cgl0076.
- 0.012 cis-hexadec-9-enoyl-[acyl-carrier protein] (n-C16:1) + 0.007 Myristoyl-ACP (n-C14:0ACP) + 0.009 Octadecanoyl-ACP (n-C18:0ACP) + 0.521 cis-octadec-11-enoyl-[acyl-carrier protein] (n-C18:1) + 0.437 Palmitoyl-ACP (n-C16:0ACP) + 0.014 cis-tetradec-7-enoyl-[acyl-carrier protein] (n-C14:1) => acyl carrier protein + freemyco in the cytosol. FREEMYCOLICACID_Ass, no gene assigned.
- 3.5911 freemyco + 0.044346 tdcm + 0.071339 tmcm => mycoli in the cytosol. MYCOLICACID_Ass, no gene assigned.
- ATP + freemyco + Trehalose => ADP + tmcm in the cytosol. TMCM-FREE, no gene assigned.
- ATP + tmcm + Trehalose => ADP + tdcm in the cytosol. TDCM-FREE, no gene assigned.
- ADP + tdcm => ATP + tmcm + Trehalose in the cytosol. TDCM-FREE (reversible), no gene assigned.
- Trehalose => Maltose in the cytosol. maltose alpha-D-glucosyltransferase (reversible) (EC 5.4.99.16), encoded by Cgl2303.
- Maltose => Trehalose in the cytosol. maltose alpha-D-glucosyltransferase (EC 5.4.99.16), encoded by Cgl2303.
- Phosphoenolpyruvate + Trehalose => Pyruvate + alpha,alpha'-Trehalose 6-phosphate in the cytosol. trehalose via PEP:Pyr, encoded by Cgl1933 or Cgl2875 or Cgl2878.
- H+ + Nicotinamide adenine dinucleotide - reduced + Pyruvate => L-Lactate + Nicotinamide adenine dinucleotide in the cytosol. L-lactate dehydrogenase (EC 1.1.1.27), encoded by Cgl2911.
- ATP + Bicarbonate + Pyruvate => ADP + H+ + Oxaloacetate + Phosphate in the cytosol. pyruvate carboxylase (EC 6.4.1.1), encoded by Cgl0689.
- H2O + Oxaloacetate + Propanoyl-CoA => Coenzyme A + hcat in the cytosol. 2-methylcitrate synthase (EC 2.3.3.5), encoded by Cgl0659.
- Coenzyme A + hcat => H2O + Oxaloacetate + Propanoyl-CoA in the cytosol. 2-methylcitrate synthase (reversible) (EC 2.3.3.5), encoded by Cgl0659.
- Oxaloacetate + Propionate (n-C3:0) => Pyruvate + Succinate in the cytosol. PPASUCC, no gene assigned.
- ADP + H+ + Oxaloacetate + Phosphate => ATP + Bicarbonate + Pyruvate in the cytosol. pyruvate carboxylase (reversible) (EC 6.4.1.1), encoded by Cgl0689.
- ATP + Bicarbonate + Propanoyl-CoA => ADP + H+ + (S)-Methylmalonyl-CoA + Phosphate in the cytosol. Propanoyl-CoA:carbon-dioxide ligase (ADP-forming) (EC 6.4.1.3), encoded by Cgl0707.
- ADP + H+ + (S)-Methylmalonyl-CoA + Phosphate => ATP + Bicarbonate + Propanoyl-CoA in the cytosol. Propanoyl-CoA:carbon-dioxide ligase (ADP-forming) (reversible) (EC 6.4.1.3), encoded by Cgl0707.
- H2O + alpha,alpha'-Trehalose 6-phosphate => D-Glucose 6-phosphate + D-Glucose in the cytosol. trehalose-6-phosphate hydrolase (EC 3.2.1.93), no gene assigned.
- D-Glucose 6-phosphate => 1D-myo-Inositol 1-phosphate in the cytosol. inositol-3-phosphate synthase (EC 5.5.1.4), encoded by Cgl2996.
- 0.89721 D-Alanyl-D-alanine + 2.2426 ATP + 0.48358 D-Glucose + 0.48358 Glycine + 2.2426 H2O + 0.48358 UDP-N-acetyl-D-glucosamine + 0.48358 UDP-N-acetylmuramate + 0.48358 UDP-N-acetylmuramoyl-L-alanyl-D-gamma-glutamyl-meso-2,6-diaminopimelate => 2.2426 ADP + 0.49233 L-Alanine + 2.2426 H+ + peptid + 2.2426 Phosphate + 0.48358 UDP + 0.48358 UMP in the cytosol. PEPTIDOGLYCAN_Ass, no gene assigned.
- 1.3527 L-Alanine + 0.38519 L-Arginine + 0.39281 L-Asparagine + 0.39281 L-Aspartate + 40.0656 ATP + 0.089437 L-Cysteine + 0.69314 L-Glutamine + 1.1139 L-Glutamate + 0.71651 Glycine + 30.7601 H2O + 0.13619 L-Histidine + 0.38316 L-Isoleucine + 0.71347 L-Leucine + 0.37909 L-Lysine + 0.15347 L-Methionine + 0.26018 L-Phenylalanine + 0.32319 L-Proline + 0.498 L-Serine + 0.5539 L-Threonine + 0.055899 L-Tryptophan + 0.15753 L-Tyrosine + 0.55492 L-Valine => 40.0656 ADP + 40.0656 H+ + 40.0656 Phosphate + protein in the cytosol. PROTEIN, no gene assigned.
- 3-Methyl-2-oxobutanoate + L-Alanine => Pyruvate + L-Valine in the cytosol. Valine-pyruvate aminotransferase (EC 2.6.1.66), encoded by Cgl2844.
- Glycolate + O2 => Glyoxylate + Hydrogen peroxide in the cytosol. glycolate oxidase (EC 1.1.3.15), encoded by Cgl2315.
- Guanosine + H2O => Guanine + D-Ribose in the cytosol. GSNHYDROLASE (EC 3.2.2.8), encoded by Cgl1143 or Cgl1144.
- Dihydroxyacetone + Phosphate => Dihydroxyacetone phosphate + H2O in the cytosol. dihydroxyacetone phosphate phosphatase, no gene assigned.
- ATP + Dihydroxyacetone => ADP + Dihydroxyacetone phosphate in the cytosol. dihydroxyacetone phosphate phosphatase2, no gene assigned.
- L-Homoserine + Succinyl-CoA => Coenzyme A + O-Succinyl-L-homoserine in the cytosol. HSST_2, no gene assigned.
- 1-(2-Carboxyphenylamino)-1-deoxy-D-ribulose 5-phosphate => C'-(3-Indolyl)-glycerol 3-phosphate + CO2 + H2O in the cytosol. indoleglycerol phosphate synthetase (EC 4.1.1.48), encoded by Cgl3033.
- 0.54282 Calcium + 0.54282 Chloride + 0.002624 Co2+ + 0.073913 Cu2+ + 0.70023 Fe2+ + 0.81422 Fe3+ + 20.3556 potassium + 0.90469 magnesium + 0.072104 Mn2+ + 0.033655 nickel + 0.45235 Sulfate + 0.035554 Zinc => ions in the cytosol. IONS, no gene assigned.
- D-Fructose + H+ + Nicotinamide adenine dinucleotide - reduced => D-Mannitol + Nicotinamide adenine dinucleotide in the cytosol. mannitol 2-dehydrogenase (EC 1.1.1.67), encoded by Cgl0109.
- 2-Methyl-3-oxopropanoate + Coenzyme A + H2O + Nicotinamide adenine dinucleotide => Bicarbonate + Nicotinamide adenine dinucleotide - reduced + Propanoyl-CoA in the cytosol. methylmalonate-semialdehyde dehydrogenase (EC 1.2.1.27), encoded by Cgl0160 or Cgl0295.
- Coenzyme A + Malonate semialdehyde + Nicotinamide adenine dinucleotide => Acetyl-CoA + CO2 + Nicotinamide adenine dinucleotide - reduced in the cytosol. malonate-semialdehyde dehydrogenase (EC 1.2.1.18), encoded by Cgl0160 or Cgl0295.
- H2O + Phosphonate => H2 + Phosphate in the cytosol. Phosphonate hydrogenase (EC 3.1.3.1), encoded by Cgl2457.
- Oxidized ferredoxin + 3 H2O + Hydrogen sulfide => 6 Reduced ferredoxin + 6 H+ + Sulfite in the cytosol. sulfite reductase (EC 1.8.7.1), encoded by Cgl2817.
- Adenosine 5'-phosphosulfate + Reduced thioredoxin => AMP + 2 H+ + Sulfite + Oxidized thioredoxin in the cytosol. SO3TRDRD, no gene assigned.
- dTDP-4-dehydro-6-deoxy-D-glucose => dTDP-4-dehydro-6-deoxy-L-mannose in the cytosol. dTDP-4-dehydrorhamnose 3,5-epimerase (EC 5.1.3.13), encoded by Cgl0333.
- H+ + Nicotinamide adenine dinucleotide phosphate - reduced + UDP-N-acetyl-3-O-(1-carboxyvinyl)-D-glucosamine => Nicotinamide adenine dinucleotide phosphate + UDP-N-acetylmuramate in the cytosol. UDP-N-acetylmuramate dehydrogenase (EC 1.3.1.98), encoded by Cgl0353 or Cgl0397.
- H2O + Urea => CO2 + 2 Ammonium in the cytosol. urea amidohydrolase (EC 3.5.1.5), encoded by Cgl0084 and Cgl0085 and Cgl0086.
- O-Acetyl-L-homoserine + Methanethiol => Acetate + L-Homocysteine in the cytosol. O-acetylhomoserine aminocarboxypropyltransferase (EC 2.5.1.49), encoded by Cgl0653.
- Acetate + L-Cystathionine + H+ => O-Acetyl-L-homoserine + L-Cysteine in the cytosol. ACHMSC (reversible), no gene assigned.
- O-Acetyl-L-homoserine + L-Cysteine => Acetate + L-Cystathionine + H+ in the cytosol. ACHMSC, no gene assigned.
- Glycerol 3-phosphate + 0.004 cis-hexadec-9-enoyl-[acyl-carrier protein] (n-C16:1) + 0.004 Myristoyl-ACP (n-C14:0ACP) + 0.01 Octadecanoyl-ACP (n-C18:0ACP) + 0.544 cis-octadec-11-enoyl-[acyl-carrier protein] (n-C18:1) + 0.438 Palmitoyl-ACP (n-C16:0ACP) => 1ag3p-SC + acyl carrier protein in the cytosol. AGPSC, no gene assigned.
- 1ag3p-SC + 0.004 cis-hexadec-9-enoyl-[acyl-carrier protein] (n-C16:1) + 0.004 Myristoyl-ACP (n-C14:0ACP) + 0.01 Octadecanoyl-ACP (n-C18:0ACP) + 0.544 cis-octadec-11-enoyl-[acyl-carrier protein] (n-C18:1) + 0.438 Palmitoyl-ACP (n-C16:0ACP) => acyl carrier protein + phosphatidate in the cytosol. PA, no gene assigned.
- CTP + phosphatidate => CDPdiacylglycerol + Diphosphate in the cytosol. CDPDAG, no gene assigned.
- CDPdiacylglycerol + Glycerol 3-phosphate => apg + CMP in the cytosol. APG, no gene assigned.
- apg + CMP => CDPdiacylglycerol + Glycerol 3-phosphate in the cytosol. APG (reversible), no gene assigned.
- CDPdiacylglycerol + Diphosphate => CTP + phosphatidate in the cytosol. CDPDAG (reversible), no gene assigned.
- 1.9309 ATP + 0.6972 CTP + 1.0161 GTP + 0.7062 UTP => 1.243 ADP + 1.8644 H2O + 1.243 H+ + 3.1074 Diphosphate + RNA c in the cytosol. RNA, no gene assigned.
- 1.0585 apg + 0.0065396 Cardiolipin + 0.03083 phosphatidate + 0.060725 pim + 0.039238 pit => phosph in the cytosol. PHOSPHOLIPID_Ass, no gene assigned.
- CDPdiacylglycerol => pit in the cytosol. PIT, no gene assigned.
- pit => pim in the cytosol. PIM, no gene assigned.
- apg => Cardiolipin + Glycerol + Phosphate in the cytosol. CLPN, no gene assigned.
- 6.6402 udpara + 0.71115 UDPgalactose => arabino + 7.3514 UDP in the cytosol. ARABINOGALACTAN_Ass, no gene assigned.
- ATP + 5-dehydro-2-deoxy-D-gluconate => 6-Phospho-5-dehydro-2-deoxy-D-gluconate + ADP in the cytosol. 5-dehydro-2-deoxygluconokinase (EC 2.7.1.92), encoded by Cgl0158.
- 5-Deoxy-D-glucuronate => 5-dehydro-2-deoxy-D-gluconate in the cytosol. 5-deoxy-glucuronate isomerase (EC 5.3.1.30), encoded by Cgl0161.
- 5-dehydro-2-deoxy-D-gluconate => 5-Deoxy-D-glucuronate in the cytosol. 5-deoxy-glucuronate isomerase (reversible) (EC 5.3.1.30), encoded by Cgl0161.
- N2-Acetyl-L-ornithine + L-Glutamate => N-Acetyl-L-glutamate + Ornithine in the cytosol. glutamate N-acetyltransferase (EC 2.3.1.35), encoded by Cgl1395.
- N-Acetyl-L-glutamate + Ornithine => N2-Acetyl-L-ornithine + L-Glutamate in the cytosol. glutamate N-acetyltransferase (reversible) (EC 2.3.1.35), encoded by Cgl1395.
- L-Glutamate + 3 H2O + H+ + Phosphate + Pyridoxal 5'-phosphate => Glyceraldehyde 3-phosphate + L-Glutamine + alpha-D-Ribose 5-phosphate in the cytosol. pyridoxal 5'-phosphate synthase (reversible) (EC 4.3.3.6), encoded by Cgl0788 and Cgl0789.
- Glyceraldehyde 3-phosphate + L-Glutamine + alpha-D-Ribose 5-phosphate => L-Glutamate + 3 H2O + H+ + Phosphate + Pyridoxal 5'-phosphate in the cytosol. pyridoxal 5'-phosphate synthase (EC 4.3.3.6), encoded by Cgl0788 and Cgl0789.
- 2-sulfoacetaldehyde + L-Glutamate => 2-Oxoglutarate + tau in the cytosol. taurine aminotransferase (reversible) (EC 2.6.1.55), encoded by Cgl2441 or Cgl0202.
- 2-Oxoglutarate + tau => 2-sulfoacetaldehyde + L-Glutamate in the cytosol. taurine aminotransferase (EC 2.6.1.55), encoded by Cgl2441 or Cgl0202.
- H+ + alpha-D-Ribose 5-phosphate + UTP => Diphosphate + udpara in the cytosol. UDPARA, no gene assigned.
- Ornithine => Ammonia + L-Proline in the cytosol. ornithine cyclase (EC 4.3.1.12), encoded by Cgl1582.
- GTP + D-Mannose 1-phosphate => GDP-D-mannose + Diphosphate in the cytosol. mannose-1-phosphate guanylyltransferase (EC 2.7.7.13), encoded by Cgl0742.
- GDP-D-mannose + Diphosphate => GTP + D-Mannose 1-phosphate in the cytosol. mannose-1-phosphate guanylyltransferase (reversible) (EC 2.7.7.13), encoded by Cgl0742.
- myo-Inositol + Nicotinamide adenine dinucleotide => 2-Inosose + H+ + Nicotinamide adenine dinucleotide - reduced in the cytosol. myo-inositol 2-dehydrogenase (EC 1.1.1.18), encoded by Cgl0164 or Cgl2110 or Cgl3062 or Cgl3063.
- 2-Inosose => H2O + 3D-(3,5/4)-Trihydroxycyclohexane-1,2-dione in the cytosol. myo-inosose-2 dehydratase (EC 4.2.1.44), encoded by Cgl0163.
- H2O + 3D-(3,5/4)-Trihydroxycyclohexane-1,2-dione => 2-Inosose in the cytosol. myo-inosose-2 dehydratase (reversible) (EC 4.2.1.44), encoded by Cgl0163.
- 2-Inosose + H+ + Nicotinamide adenine dinucleotide - reduced => myo-Inositol + Nicotinamide adenine dinucleotide in the cytosol. myo-inositol 2-dehydrogenase (reversible) (EC 1.1.1.18), encoded by Cgl0164 or Cgl2110 or Cgl3062 or Cgl3063.
- H2O + 3D-(3,5/4)-Trihydroxycyclohexane-1,2-dione => 5-Deoxy-D-glucuronate in the cytosol. THcHDO hydrolase (EC 3.7.1.22), encoded by Cgl0162.